De Novo Triacylglycerol Biosynthesis TG(20:0/18:1(9Z)/22:0) (PW170714)

Organism: Rattus norvegicus
Category: Metabolic
Propagated by homology from PW019966

Summary
A triglyceride (TG, triacylglycerol, TAG, or triacylglyceride) is an ester derived from glycerol and three fatty acids. Triglycerides are the main constituents of body fat in humans and other animals, as well as vegetable fat. They are also present in the blood to enable the bidirectional transference of adipose fat and blood glucose from the liver, and are a major component of human skin oils. (Wikipedia) De novo biosynthesis of triglycerides is also known as the phosphatidic acid pathway, and it is mainly associated with the liver and adipose tissue. All membrane-localized enzymes are coloured dark green in the image. First, dihydroxyacetone phosphate (or glycerone phosphate) from glycolysis is used by the cytosolic enzyme glycerol-3-phosphate dehydrogenase [NAD(+)] to synthesize sn-glycerol 3-phosphate. Second, the mitochondrial outer membrane enzyme glycerol-3-phosphate acyltransferase esterifies an acyl-group to the sn-1 position of sn-glycerol 3-phosphate to form 1-acyl-sn-glycerol 3-phosphate (lysophosphatidic acid or LPA). The next three steps are localized to the endoplasmic reticulum membrane. The enzyme 1-acyl-sn-glycerol-3-phosphate acyltransferase converts LPA into phosphatidic acid (1,2-diacyl-sn-glycerol 3-phosphate) by esterifying an acyl-group to the sn-2 position of the glycerol backbone. Next, magnesium-dependent phosphatidate phosphatase catalyzes the conversion of phosphatidic acid into diacylglycerol. Last, the enzyme diacylglycerol O-acyltransferase synthesizes triacylglycerol from diacylglycerol and a fatty acyl-CoA.

Reactions among these elements
1. Dihydroxyacetone phosphate + NADH => Glycerol 3-phosphate + NAD; catalysed by Glycerol-3-phosphate dehydrogenase [NAD(+)], cytoplasmic
2. Eicosanoyl-CoA + Glycerol 3-phosphate => Coenzyme A + LysoPA(20:0/0:0); catalysed by Glycerol-3-phosphate acyltransferase (Gpat2)
3. LysoPA(20:0/0:0) + Oleoyl-CoA => Coenzyme A + PA(20:0/18:1(9Z)); catalysed by 1-Acyl-sn-glycerol-3-phosphate acyltransferase
4. PA(20:0/18:1(9Z)) + Water => DG(20:0/18:1(9Z)/0:0) + Phosphate; catalysed by Phosphatidate phosphatase
5. DG(20:0/18:1(9Z)/0:0) + Docosanoyl-CoA => TG(20:0/18:1(9Z)/22:0) + Coenzyme A; catalysed by Diacylglycerol O-acyltransferase

Proteins
Glycerol-3-phosphate dehydrogenase [NAD(+)], cytoplasmic (Gpd1, Q5I0F4)

Metabolites
Coenzyme A; DG(20:0/18:1(9Z)/0:0); Dihydroxyacetone phosphate; Docosanoyl-CoA; Eicosanoyl-CoA; Glycerol 3-phosphate; Hydrogen Ion; LysoPA(20:0/0:0); NAD; NADH; Oleoyl-CoA; PA(20:0/18:1(9Z)); Phosphate; TG(20:0/18:1(9Z)/22:0); Water